One subsystem of 1311573.5 (emmamglass/Bacterial_Pathogens_GENRE_Database), a genome-scale metabolic model of Helicobacter pylori UM032: 10 reactions and 3 genes.
The model file names no subsystems; reactions are grouped by the subsystem or pathway that their identifiers have in BiGG, VMH, KEGG or MetaCyc, so a group may be only a fragment of its pathway.
Identifiers like hpyr:K747_07290 are KEGG genes, often of other species, which seem to stand in for this genome's matching genes.

1. 3-Hydroxy-2-methylpropanoate:NAD+ oxidoreductase, EC 1.1.1.31, 1.1.1.35
   NAD + (2R)-3-hydroxy-2-methylpropanoate <-> NADH + (2S)-2-methyl-3-oxopropanoate + H+  (cytosol)
   Genes: hpyr:K747_07290

2. Valine Transaminase, EC 2.6.1.42, 2.6.1.6
   L-Valine + 2-Oxoglutarate <-> L-Glutamate + 3-Methyl-2-oxobutanoate  (cytosol)
   Genes: hpyr:K747_12680

3. Isoleucine Transaminase, EC 2.6.1.42
   2-Oxoglutarate + L-Isoleucine <-> 3MOP + L-Glutamate  (cytosol)
   Genes: hpyr:K747_12680

4. BRANCHED-CHAINAMINOTRANSFERLEU-RXN, EC 2.6.1.42, 2.6.1.6, 2.6.1.67
   L-Leucine + 2-Oxoglutarate <-> 4MOP + L-Glutamate  (cytosol)
   Genes: hpyr:K747_12680

5. 3-methyl-2-oxobutanoate dehydrogenase, 4-Methyl-2-oxopentanoate transforming, EC 1.2.4.4
   TPP + H+ + 4MOP <-> 3-Methyl-1-hydroxybutyl-TPP + CO2  (cytosol)
   Genes: vbs:EGM51_15505

6. rxn07433, EC 1.2.4.4
   Lipoamide + 3-Methyl-1-hydroxybutyl-TPP <-> S-(3-Methylbutanoyl)-dihydrolipoamide-E + TPP + H+  (cytosol)
   Genes: vbs:EGM51_15505

7. rxn07435, EC 1.2.4.4
   Lipoamide + 2-Methyl-1-hydroxybutyl-TPP <-> S-(2-Methylbutanoyl)-dihydrolipoamide-E + TPP + H+  (cytosol)
   Genes: vbs:EGM51_15505

8. 3-methyl-2-oxobutanoate dehydrogenase, 3-Methyl-2-oxopentanoate transforming, EC 1.2.4.4
   TPP + H+ + 3MOP <-> CO2 + 2-Methyl-1-hydroxybutyl-TPP  (cytosol)
   Genes: vbs:EGM51_15505

9. 3-methyl-2-oxobutanoate dehydrogenase, 2-Methyl-1-hydroxypropyl-ThPP transforming, EC 1.2.4.4
   2-Methyl-1-hydroxypropyl-TPP + Lipoamide <-> TPP + S-(2-Methylpropionyl)-dihydrolipoamide  (cytosol)
   Genes: vbs:EGM51_15505

10. 3-methyl-2-oxobutanoate dehydrogenase, EC 1.2.4.4
   TPP + H+ + 3-Methyl-2-oxobutanoate <-> CO2 + 2-Methyl-1-hydroxypropyl-TPP  (cytosol)
   Genes: vbs:EGM51_15505

Subsystem: Valine, leucine and isoleucine degradation